Path2Models BMID000000141578: Lysine biosynthesis
Organism: Anaeromyxobacter dehalogenans (strain 2CP-C)
17 reactions and 34 genes.
The model assigns no subsystems; reactions are grouped by the KEGG pathway of their KEGG reaction, so a group may be only a fragment of its pathway. Arrows are two-way because the pipeline did not curate directions.

1. ATP:L-aspartate 4-phosphotransferase, EC 2.7.2.4
   ATP + L-aspartate(1-) ⇌ 4-phosphonato-L-aspartic acid(2-) + ADP  (intracellular)
   Genes: Adeh_1815 or Adeh_3589 or MetaCyc_GI2Z_1841_MONOMER or MetaCyc_GI2Z_3640_MONOMER

2. L-Aspartate-4-semialdehyde:NADP+ oxidoreductase (phosphorylating), EC 1.2.1.11
   H(+) + 4-phosphonato-L-aspartic acid(2-) + NADPH ⇌ L-aspartate 4-semialdehyde + NADP(+) + phosphate  (intracellular)
   Genes: Adeh_0382 or Adeh_3578 or MetaCyc_GI2Z_385_MONOMER or MetaCyc_GI2Z_3629_MONOMER

3. L-Homoserine:NAD+ oxidoreductase, EC 1.1.1.3
   H(+) + NADH(2-) + L-aspartate 4-semialdehyde ⇌ L-homoserine zwitterion + NAD(+)  (intracellular)
   Genes: Adeh_1638 or Adeh_3931

4. L-homoserine:NADP+ oxidoreductase, EC 1.1.1.3
   H(+) + L-aspartate 4-semialdehyde + NADPH ⇌ L-homoserine zwitterion + NADP(+)  (intracellular)
   Genes: Adeh_1638 or Adeh_3931 or MetaCyc_GI2Z_1416_MONOMER or MetaCyc_GI2Z_1662_MONOMER or MetaCyc_GI2Z_3989_MONOMER

5. 2,3,4,5-Tetrahydrodipicolinate:NADP+ oxidoreductase, EC 1.3.1.26
   H(+) + NADPH + (S)-2,3-dihydrodipicolinate ⇌ (S)-2,3,4,5-tetrahydrodipicolinate(2-) + NADP(+)  (intracellular)
   Genes: Adeh_4039 or Adeh_4068

6. 2,3,4,5-Tetrahydrodipicolinate:NAD+ oxidoreductase, EC 1.3.1.26
   H(+) + NADH(2-) + (S)-2,3-dihydrodipicolinate ⇌ (S)-2,3,4,5-tetrahydrodipicolinate(2-) + NAD(+)  (intracellular)
   Genes: Adeh_4039 or Adeh_4068

7. Succinyl-CoA:2,3,4,5-tetrahydropyridine-2,6-dicarboxylate N-succinyltransferase, EC 2.3.1.117
   H2O + (S)-2,3,4,5-tetrahydrodipicolinate(2-) + succinyl-CoA(5-) ⇌ CoA + L-2-succinylamino-6-oxoheptanedioate(3-)  (intracellular)
   Genes: Adeh_3829

8. N-Succinyl-L-2,6-diaminoheptanedioate:2-oxoglutarate amino-transferase, EC 2.6.1.17
   L-2-succinylamino-6-oxoheptanedioate(3-) + L-glutamate ⇌ N-(3-carboxylatopropionyl)-LL-2,6-diaminopimelate(2-) + 2-oxoglutarate  (intracellular)
   Genes: Adeh_2692 or Adeh_3083 or MetaCyc_GI2Z_2732_MONOMER

9. acetyl-CoA:2-oxoglutarate C-acetyltransferase (thioester-hydrolysing, carboxymethyl forming), EC 2.3.3.14, 4.1.3.21
   H2O + 2-oxoglutarate + acetyl-CoA(4-) ⇌ H(+) + (2R)-homocitrate + CoA  (intracellular)
   Genes: Adeh_1436 or MetaCyc_GI2Z_1452_MONOMER

10. 2-Hydroxybutane-1,2,4-tricarboxylate hydro-lyase, EC 4.2.1.114, 4.2.1.36, 4.2.1.79
   H2O + but-1-ene-1,2,4-tricarboxylate ⇌ (2R)-homocitrate  (intracellular)
   Genes: Adeh_3665

11. N-Succinyl-LL-2,6-diaminoheptanedioate amidohydrolase, EC 3.5.1.18
   succinate(2-) + (2S,6S)-2,6-diaminopimelic acid dizwitterion ⇌ N-(3-carboxylatopropionyl)-LL-2,6-diaminopimelate(2-) + H2O  (intracellular)
   Genes: Adeh_3828 or MetaCyc_GI2Z_3883_MONOMER

12. R04336, EC 3.5.99.-
   H(+) + H2O + (S)-2,3,4,5-tetrahydrodipicolinate(2-) ⇌ (S)-2-amino-6-oxopimelate  (intracellular)

13. L-aspartate-4-semialdehyde hydro-lyase [adding pyruvate and cyclizing; (2S,4S)-4-hydroxy-2,3,4,5-tetrahydrodipicolinate-forming], EC 4.3.3.-, 4.3.3.7
   pyruvate + L-aspartate 4-semialdehyde ⇌ H(+) + H2O + (4S)-4-hydroxy-2,3,4,5-tetrahydro-(2S)-dipicolinate  (intracellular)
   Genes: Adeh_4069 or MetaCyc_GI2Z_4127_MONOMER

14. UDP-N-acetylmuramoyl-L-alanyl-D-glutamyl-meso-2,6-diaminoheptanedioate:D-alanyl-D-alanine ligase(ADP-forming), EC 6.3.2.10, 6.3.2.15
   H(+) + UDP-N-acetylmuramoyl-L-alanyl-D-glutamyl-6-carboxy-L-lysyl-D-alanyl-D-alanine + ADP + phosphate ⇌ UDP-N-acetylmuramoyl-L-alanyl-D-gamma-glutamyl-meso-2,6-diaminoheptanedioate(4-) + ATP + D-alanyl-D-alanine  (intracellular)
   Genes: Adeh_3767 or MetaCyc_GI2Z_3822_MONOMER

15. UDP-N-acetylmuramoyl-L-alanyl-D-glutamate:(L)-meso-2,6-diaminoheptanedioate gamma-ligase (ADP-forming), EC 6.3.2.13
   H(+) + UDP-N-acetylmuramoyl-L-alanyl-D-gamma-glutamyl-meso-2,6-diaminoheptanedioate(4-) + ADP + phosphate ⇌ ATP + meso-2,6-diaminopimelic acid dizwitterion + UDP-N-acetylmuramoyl-L-alanyl-D-glutamate(4-)  (intracellular)
   Genes: Adeh_3766 or MetaCyc_GI2Z_3821_MONOMER

16. LL-2,6-Diaminoheptanedioate 2-epimerase, EC 5.1.1.7
   (2S,6S)-2,6-diaminopimelic acid dizwitterion ⇌ meso-2,6-diaminopimelic acid dizwitterion  (intracellular)
   Genes: Adeh_0570 or MetaCyc_GI2Z_575_MONOMER

17. meso-2,6-diaminoheptanedioate carboxy-lyase (L-lysine-forming), EC 4.1.1.20
   H(+) + meso-2,6-diaminopimelic acid dizwitterion ⇌ CO(2) + L-lysinium(1+)  (intracellular)
   Genes: Adeh_4070 or MetaCyc_GI2Z_4128_MONOMER